One subsystem of coreModel_gimme_rna (diCenzo-GC/Tn-Core), a genome-scale metabolic model of an organism or community that the file does not name: 10 reactions and 8 genes.
The model file names no subsystems; reactions are grouped by the subsystem or pathway that their identifiers have in BiGG, VMH, KEGG or MetaCyc, so a group may be only a fragment of its pathway.

1. O-Acetyl-L-homoserine acetate-lyase (adding methanethiol), EC 2.5.1.49, 4.2.99.10
   O-Acetyl-L-homoserine + H2S → H+ + Acetate + Homocysteine  (cytosol)
   Genes: smc01809
   Note: PROTEIN_ASSOCIATION:(metZ or smc01809);KEGG_RID:R01287;PROTEIN_CLASS:4.2.99.10

2. O-Acetyl-L-homoserine succinate-lyase (adding cysteine), EC 2.5.1.48
   O-Acetyl-L-homoserine + L-Cysteine ⇌ Acetate + Cystathionine  (cytosol)
   Genes: smc01666
   Note: PROTEIN_ASSOCIATION:(metB or smc01976 or mdeA);KEGG_RID:R03217;PROTEIN_CLASS:4.2.99.9

3. 5-Methyltetrahydrofolate:L-homocysteine S-methyltransferase, EC 2.1.1.13
   Homocysteine + 5-Methyltetrahydrofolate ⇌ L-Methionine + Tetrahydrofolate  (cytosol)
   Genes: smc03112
   Note: PROTEIN_ASSOCIATION:metH;KEGG_RID:R00946;PROTEIN_CLASS:2.1.1.14

4. ATP:L-methione S-adenosyltransferase, EC 2.5.1.6
   ATP + H2O + L-Methionine → PPi + Phosphate + S-Adenosyl-L-methionine  (cytosol)
   Genes: smc01109
   Note: PROTEIN_ASSOCIATION:metK;KEGG_RID:R00177;PROTEIN_CLASS:2.5.1.6

5. S-Adenosyl-L-homocysteine hydrolase, EC 3.3.1.1
   H2O + S-Adenosyl-homocysteine ⇌ Homocysteine + Adenosine  (cytosol)
   Genes: smc02755
   Note: PROTEIN_ASSOCIATION:ahcY;KEGG_RID:R00192;PROTEIN_CLASS:3.3.1.1

6. Succinyl-CoA:L-homoserine O-succinyltransferase, EC 2.3.1.46
   L-Homoserine + Succinyl-CoA → CoA + O-Succinyl-L-homoserine  (cytosol)
   Genes: smc03797
   Note: PROTEIN_ASSOCIATION:metA;KEGG_RID:R01777;PROTEIN_CLASS:2.3.1.46

7. O-Succinyl-L-homoserine succinate-lyase (adding cysteine), EC 2.5.1.48, 4.3.1.-
   H2O + O-Succinyl-L-homoserine → H+ + Succinate + NH3 + 2-Oxobutyrate  (cytosol)
   Genes: smc01666
   Note: PROTEIN_ASSOCIATION:(metB or smc01976 or mdeA);KEGG_RID:R00999;PROTEIN_CLASS:2.5.1.48

8. O-Succinyl-L-homoserine succinate-lyase (adding cysteine), EC 2.5.1.-, 2.5.1.48
   H2S + O-Succinyl-L-homoserine → H+ + Homocysteine + Succinate  (cytosol)
   Genes: smc01809
   Note: PROTEIN_ASSOCIATION:(metZ or smc01809);KEGG_RID:R01288;PROTEIN_CLASS:2.5.1.48

9. serine O-acetyltransferase, EC 2.3.1.30
   Acetyl-CoA + L-Serine → CoA + O-Acetyl-L-serine  (cytosol)
   Genes: smc02113
   Note: PROTEIN_ASSOCIATION:cysE;KEGG_RID:R00586;PROTEIN_CLASS:2.3.1.30

10. O3-Acetyl-L-serine acetate-lyase (adding hydrogen sulfide), EC 2.5.1.47, 2.5.1.65
   H2S + O-Acetyl-L-serine → H+ + Acetate + L-Cysteine  (cytosol)
   Genes: smc00421
   Note: PROTEIN_ASSOCIATION:cysK1;KEGG_RID:R00897;PROTEIN_CLASS:2.5.1.47

Genes: smc01666, smc01809, smc00421, smc03112, smc03797, smc02113, smc01109, smc02755

Subsystem: Cysteine and methionine metabolism